Agrobacterium tumefaciens str. C58 SEED model (migp11/consistency-analysis): Reactions with no subsystem (part 4 of 5)
Organism: Agrobacterium fabrum str. C58
647 reactions and 504 genes.

407. trans-Octodec-2-enoyl-ACP:NAD+ oxidoreductase (A-specific) (rxn05464), EC 1.3.1.0
   NADH + H+ + trans-Octodec-2-enoyl-ACP → NAD + Octodecanoyl-ACP  (cytosol)
   Genes: (peg.1118) or (peg.916)

408. (S)-3-Hydroxytetradecanoyl-CoA hydro-lyase (rxn03241), EC 4.2.1.17
   (S)-3-Hydroxytetradecanoyl-CoA ⇌ H2O + (2E)-Tetradecenoyl-CoA  (cytosol)
   Genes: (peg.1097) or (peg.1824)

409. acyl-CoA dehydrogenase (tetradecanoyl-CoA) (rxn10014), EC 1.3.99.3
   NADH + H+ + (2E)-Tetradecenoyl-CoA → NAD + Myristoyl-CoA  (cytosol)
   Genes: peg.5271

410. arsenite transporter via uniport (rxn05507)
   Arsenite [cytosol] ⇌ Arsenite [extracellular]
   Genes: peg.3994

411. Gly-Try ABC transporters (rxn12851), EC 3.A.1.5.-
   H2O [cytosol] + ATP [cytosol] + Gly-Tyr [extracellular] → ADP [cytosol] + Phosphate [cytosol] + Gly-Tyr [cytosol]
   Genes: (peg.2438 and peg.2439 and peg.2440 and peg.2441) or (peg.2498 and peg.2499) or (peg.2821 and peg.2822) or (peg.2826) or (peg.2832) or (peg.2833) or (peg.2834) or (peg.2953) or (peg.2955 and peg.2956) or (peg.2959) or (peg.3246) or (peg.3247) or (peg.3248) or (peg.3367) or (peg.3599) or (peg.3611 and peg.3612 and peg.3613 and peg.3614) or (peg.3615) or (peg.3729) or (peg.3768) or (peg.3769) or (peg.3788) or (peg.3790) or (peg.3791) or (peg.3830) or (peg.3831) or (peg.3832 and peg.3833) or (peg.4123) or (peg.4124) or (peg.4125 and peg.4126 and peg.4127) or (peg.4131 and peg.4132) or (peg.4275 and peg.4346) or (peg.4347) or (peg.4463) or (peg.4737) or (peg.4934) or (peg.4935) or (peg.5279) or (peg.5345) or (peg.5346) or (peg.955) or (peg.956)

412. Sulfate-ABC transport (rxn05153), EC 3.6.3.25
   H2O [cytosol] + ATP [cytosol] + Sulfate [extracellular] → ADP [cytosol] + Phosphate [cytosol] + Sulfate [cytosol] + H+ [cytosol]
   Genes: (peg.1182 and peg.1183 and peg.1184 and peg.1185) or (peg.3896 and peg.3897 and peg.3898 and peg.3962)

413. sulfate transport in via proton symport (rxn05651), EC 2.A.53.-.-
   Sulfate [extracellular] + H+ [extracellular] ⇌ Sulfate [cytosol] + H+ [cytosol]
   Genes: peg.2392

414. Sulfate adenyltransferase (rxn09240), EC 2.7.7.4
   H2O + ATP + GTP + Sulfate ⇌ Phosphate + PPi + GDP + APS  (cytosol)
   Genes: peg.1178 and peg.1179

415. NADH dehydrogenase (ubiquinone-8 & 3.5 protons) (rxn10122), EC 1.6.5.3
   NADH [cytosol] + 4.5 H+ [cytosol] + Ubiquinone-8 [cytosol] ⇌ NAD [cytosol] + 3.5 H+ [extracellular] + Ubiquinol-8 [cytosol]
   Genes: peg.553 and peg.554 and peg.555 and peg.557 and peg.559 and peg.560 and peg.561 and peg.562 and peg.563 and peg.564 and peg.565 and peg.566 and peg.567 and peg.568

416. FACOAL140(ISO) (rxn05247), EC 6.2.1.3
   ATP + CoA + H+ + fa1 → PPi + AMP + fa1coa  (cytosol)
   Genes: (peg.1823) or (peg.2719) or (peg.4301) or (peg.4585) or (peg.858)

417. D-glucarate hydro-lyase (rxn07845), EC 4.2.1.40
   D-Glucarate → H2O + 2-Dehydro-3-deoxy-D-glucarate  (cytosol)
   Genes: peg.2814

418. Isethionate transport via ABC system (rxn05594)
   H2O [cytosol] + ATP [cytosol] + Isethionate [extracellular] → ADP [cytosol] + Phosphate [cytosol] + H+ [cytosol] + Isethionate [cytosol]
   Genes: (peg.3652 and peg.3653 and peg.3654) or (peg.5290) or (peg.5291) or (peg.5292)

419. Ureidoglycolate amidohydrolase (decarboxylating) (rxn00327), EC 3.5.3.19
   H2O + 2 H+ + Ureidoglycolate → CO2 + 2 NH3 + Glyoxalate  (cytosol)
   Genes: (peg.1816) or (peg.2256)

420. chlorideion transport out via diffusion (rxn10473)
   Cl- [extracellular] ⇌ Cl- [cytosol]
   Genes: (peg.1194) or (peg.1967)

421. Biotin ABC transporter (rxn05223)
   H2O [cytosol] + ATP [cytosol] + BIOT [extracellular] → ADP [cytosol] + Phosphate [cytosol] + H+ [cytosol] + BIOT [cytosol]
   Genes: peg.1111

422. NADH dehydrogenase (ubiquinone-8 ) (rxn08975), EC 1.6.5.3
   NADH + H+ + Ubiquinone-8 → NAD + Ubiquinol-8  (cytosol)
   Genes: peg.379

423. Dipeptide transport via ABC system (gly-glu) (rxn05534)
   H2O [cytosol] + ATP [cytosol] + gly-glu-L [extracellular] → ADP [cytosol] + Phosphate [cytosol] + H+ [cytosol] + gly-glu-L [cytosol]
   Genes: (peg.2438 and peg.2439 and peg.2440 and peg.2441) or (peg.2498 and peg.2499) or (peg.2821 and peg.2822) or (peg.2826) or (peg.2832) or (peg.2833) or (peg.2834) or (peg.2953) or (peg.2955 and peg.2956) or (peg.2959) or (peg.3246) or (peg.3247) or (peg.3248) or (peg.3367) or (peg.3599) or (peg.3611 and peg.3612 and peg.3613 and peg.3614) or (peg.3615) or (peg.3729) or (peg.3768) or (peg.3769) or (peg.3788) or (peg.3790) or (peg.3791) or (peg.3830) or (peg.3831) or (peg.3832 and peg.3833) or (peg.4123) or (peg.4124) or (peg.4125 and peg.4126 and peg.4127) or (peg.4131 and peg.4132) or (peg.4275 and peg.4346) or (peg.4347) or (peg.4463) or (peg.4737) or (peg.4934) or (peg.4935) or (peg.5279) or (peg.5345) or (peg.5346) or (peg.955) or (peg.956)

424. Spermidine-ABC transport (rxn05175), EC 3.6.3.31
   H2O [cytosol] + ATP [cytosol] + Spermidine [extracellular] → ADP [cytosol] + Phosphate [cytosol] + H+ [cytosol] + Spermidine [cytosol]
   Genes: (peg.4113 and peg.4114 and peg.4115 and peg.4116 and peg.4391) or (peg.4391 and peg.4729) or (peg.4391 and peg.4732) or (peg.4391 and peg.5004) or (peg.4391 and peg.5005) or (peg.4391 and peg.5006 and peg.5007)

425. manganese transport in via proton symport (rxn05618), EC 2.A.55.-.-
   Mn2+ [extracellular] + H+ [extracellular] → Mn2+ [cytosol] + H+ [cytosol]
   Genes: peg.2782

426. (R)-3-Hydroxybutanoate:NAD+ oxidoreductase (rxn00992), EC 1.1.1.30
   NAD + (R)-3-Hydroxybutanoate ⇌ NADH + H+ + Acetoacetate  (cytosol)
   Genes: (peg.1580) or (peg.2240) or (peg.3629)

427. NAD kinase (dTTP) (rxn10060), EC 2.7.1.23
   NAD + TTP ⇌ NADP + dTDP  (cytosol)
   Genes: peg.1686

428. rhamnosyltransferase I (LPS core biosynthesis) (rxn09225)
   dTDP-rhamnose + kdo-phospho-heptosyl-phospho-heptosyl-heptosyl-kdo2-lipidA ⇌ dTDP + inner core oligosaccharide lipid A  (cytosol)
   Genes: INITIALGAPFILLING

429. glucosyltransferase I (LPS core synthesis) (rxn08618), EC 2.4.1.-
   UDP-glucose + inner core oligosaccharide lipid A ⇌ UDP + glucosyl-inner core oligosaccharide lipid A  (cytosol)
   Genes: INITIALGAPFILLING

430. galactosyltransferase I (LPS core synthesis) (rxn08583), EC 2.4.1.-
   UDP-glucose + glucosyl-inner core oligosaccharide lipid A ⇌ UDP + galactosyl-glucosyl-inner core oligosaccharide lipid A  (cytosol)
   Genes: INITIALGAPFILLING

431. glucosyltransferase II (LPS core synthesis) (rxn08619), EC 2.4.1.-
   UDP-glucose + galactosyl-glucosyl-inner core oligosaccharide lipid A ⇌ UDP + glucosyl-galactosyl-glucosyl-inner core oligosaccharide lipid A  (cytosol)
   Genes: INITIALGAPFILLING

432. glucosyltransferase III (LPS core synthesis) (rxn08620), EC 2.4.1.-
   UDP-glucose + glucosyl-galactosyl-glucosyl-inner core oligosaccharide lipid A ⇌ UDP + glucosyl-glucosyl-galactosyl-glucosyl-inner core oligosaccharide lipid A  (cytosol)
   Genes: INITIALGAPFILLING

433. heptosyltransferase IV (LPS core synthesis) (rxn08713), EC 2.4.1.56
   ADP-L-glycero-D-manno-heptose + glucosyl-glucosyl-galactosyl-glucosyl-inner core oligosaccharide lipid A ⇌ ADP + core oligosaccharide lipid A  (cytosol)
   Genes: INITIALGAPFILLING

434. Manganese-ABC transport (rxn05149), EC 3.6.3.35, 3.A.1.15.-, 7.2.2.c
   H2O [cytosol] + ATP [cytosol] + Mn2+ [extracellular] → ADP [cytosol] + Phosphate [cytosol] + Mn2+ [cytosol] + H+ [cytosol]
   Genes: peg.4160 and peg.4220 and peg.4221 and peg.4222

435. molybdate transport via ABC system (rxn05619), EC 3.6.3.29, 3.A.1.8.-
   H2O [cytosol] + ATP [cytosol] + Molybdate [extracellular] → ADP [cytosol] + Phosphate [cytosol] + H+ [cytosol] + Molybdate [cytosol]
   Genes: peg.1630 and peg.1631 and peg.1632

436. sulfoacetate transport via ABC system (rxn05656)
   H2O [cytosol] + ATP [cytosol] + Sulfoacetate [extracellular] → ADP [cytosol] + Phosphate [cytosol] + H+ [cytosol] + Sulfoacetate [cytosol]
   Genes: (peg.3652 and peg.3653 and peg.3654) or (peg.5290) or (peg.5291) or (peg.5292)

437. (S)-3-Hydroxyhexadecanoyl-CoA:NAD+ oxidoreductase (rxn03239), EC 1.1.1.35
   NAD + (S)-3-Hydroxyhexadecanoyl-CoA ⇌ NADH + H+ + 3-Oxopalmitoyl-CoA  (cytosol)
   Genes: peg.4169

438. (R,R)-Tartrate carboxy-lyase (rxn01285), EC 4.1.1.73
   H+ + Tartrate → CO2 + Glycerate  (cytosol)
   Genes: peg.3683

439. (R)-Glycerate:NADP+ oxidoreductase (rxn01281), EC 1.1.1.60
   NADP + Glycerate ⇌ NADPH + H+ + Tartronate semialdehyde  (cytosol)
   Genes: (peg.2026) or (peg.3075) or (peg.5168)

440. sn-Glycerol ABC transport (rxn05158), EC 3.6.3.20, 7.6.2.j
   H2O [cytosol] + ATP [cytosol] + L-Glycerol 1-phosphate [extracellular] → ADP [cytosol] + Phosphate [cytosol] + H+ [cytosol] + L-Glycerol 1-phosphate [cytosol]
   Genes: (peg.3006) or (peg.3007) or (peg.3008) or (peg.3009) or (peg.3132) or (peg.3146) or (peg.3147) or (peg.3148 and peg.3149) or (peg.3210 and peg.3211 and peg.3212) or (peg.4746) or (peg.4898) or (peg.4928) or (peg.758) or (peg.759 and peg.760 and peg.780) or (peg.844) or (peg.846)

441. ATP:nicotinamide-nucleotide adenylyltransferase (rxn00105), EC 2.7.7.1
   ATP + Nicotinamide ribonucleotide ⇌ NAD + PPi  (cytosol)
   Genes: peg.2067

442. (S)-Ureidoglycolate:NADP+ oxidoreductase (rxn02103), EC 1.1.1.154
   NADP + Ureidoglycolate ⇌ NADPH + H+ + Oxalurate  (cytosol)
   Genes: (peg.3240) or (peg.931)

443. (S)-Ureidoglycolate:NAD+ oxidoreductase (rxn02102), EC 1.1.1.154
   NAD + Ureidoglycolate ⇌ NADH + H+ + Oxalurate  (cytosol)
   Genes: (peg.3240) or (peg.931)

444. L-Histidine-ABC transport (rxn05164), EC 3.6.3.21
   H2O [cytosol] + ATP [cytosol] + L-Histidine [extracellular] → ADP [cytosol] + Phosphate [cytosol] + H+ [cytosol] + L-Histidine [cytosol]
   Genes: (peg.2513 and peg.2515) or (peg.4802)

445. glutathione:NADP+ oxidoreductase (rxn00086), EC 1.8.1.7
   NADP + 2 GSH ⇌ NADPH + H+ + Oxidized glutathione  (cytosol)
   Genes: peg.2660

446. potassium transport out via proton antiport (rxn05596), EC 2.A.37.-.-
   H+ [extracellular] + K+ [cytosol] ⇌ H+ [cytosol] + K+ [extracellular]
   Genes: (peg.1856) or (peg.2502)

447. (S)-Hydroxyoctanoyl-CoA:NAD+ oxidoreductase (rxn03246), EC 1.1.1.35
   NAD + (S)-Hydroxyoctanoyl-CoA ⇌ NADH + H+ + 3-Oxooctanoyl-CoA  (cytosol)
   Genes: peg.4169

448. 4-Nitrophenyl phosphate phosphohydrolase (rxn02166), EC 3.1.3.1
   H2O + 4-Nitrophenyl phosphate → Phosphate + H+ + PNP  (cytosol)
   Genes: peg.551

449. FACOAL150(anteiso) (rxn05248), EC 6.2.1.3
   ATP + CoA + H+ + fa4 → PPi + AMP + fa4coa  (cytosol)
   Genes: (peg.1823) or (peg.2719) or (peg.4301) or (peg.4585) or (peg.858)

450. (S)-3-hydroxyacyl-CoA:NAD+ oxidoreductase (rxn04750), EC 1.1.1.35
   NAD + (3S)-3-Hydroxyadipyl-CoA ⇌ NADH + H+ + 3-Oxoadipyl-CoA  (cytosol)
   Genes: peg.4169

451. 4-Aminobutyraldehyde:NAD+ oxidoreductase (rxn01459), EC 1.2.1.3
   H2O + NADP + 4-Aminobutanal ⇌ NADPH + 2 H+ + GABA  (cytosol)
   Genes: (peg.3304) or (peg.3313) or (peg.3682) or (peg.3815) or (peg.4611) or (peg.4710) or (peg.506) or (peg.80)

452. 4-aminobutanal:NAD+ 1-oxidoreductase (rxn01851), EC 1.2.1.3
   H2O + NAD + 4-Aminobutanal ⇌ NADH + 2 H+ + GABA  (cytosol)
   Genes: (peg.3304) or (peg.3313) or (peg.3682) or (peg.3815) or (peg.4611) or (peg.4710) or (peg.506) or (peg.80)

453. (S)-3-Hydroxydodecanoyl-CoA:NAD+ oxidoreductase (rxn03242), EC 1.1.1.35
   NAD + (S)-3-Hydroxydodecanoyl-CoA ⇌ NADH + H+ + 3-Oxododecanoyl-CoA  (cytosol)
   Genes: peg.4169

454. Dipeptide transport via ABC system (cgly) (rxn05539), EC 3.6.3.23, 3.A.1.5.-
   H2O [cytosol] + ATP [cytosol] + Cys-Gly [extracellular] → ADP [cytosol] + Phosphate [cytosol] + H+ [cytosol] + Cys-Gly [cytosol]
   Genes: (peg.2438 and peg.2439 and peg.2440 and peg.2441) or (peg.2498 and peg.2499) or (peg.2821 and peg.2822) or (peg.2826) or (peg.2832) or (peg.2833) or (peg.2834) or (peg.2953) or (peg.2955 and peg.2956) or (peg.2959) or (peg.3246) or (peg.3247) or (peg.3248) or (peg.3367) or (peg.3599) or (peg.3611 and peg.3612 and peg.3613 and peg.3614) or (peg.3615) or (peg.3729) or (peg.3768) or (peg.3769) or (peg.3788) or (peg.3790) or (peg.3791) or (peg.3830) or (peg.3831) or (peg.3832 and peg.3833) or (peg.4123) or (peg.4124) or (peg.4125 and peg.4126 and peg.4127) or (peg.4131 and peg.4132) or (peg.4275 and peg.4346) or (peg.4347) or (peg.4463) or (peg.4737) or (peg.4934) or (peg.4935) or (peg.5279) or (peg.5345) or (peg.5346) or (peg.955) or (peg.956)

455. Arsenate transporter (rxn05506)
   Arsenate [cytosol] → Arsenate [extracellular]
   Genes: peg.3994

456. tartrate dehydrogenase (rxn04143), EC 1.1.1.93
   NAD + Tartrate ⇌ NADH + H+ + Oxaloglycolate  (cytosol)
   Genes: peg.3683

457. meso-Tartaric acid:NAD+ oxidoreductase (rxn01847), EC 1.1.1.93
   NAD + meso-Tartrate ⇌ NADH + H+ + Oxaloglycolate  (cytosol)
   Genes: peg.3683

458. palmitoyl-lipoteichoic acid synthesis (n=24), linked, N-acetylglucosamine substituted (rxn10307), EC 2.7.8.-
   24 UDP-N-acetylglucosamine + Palmitoyllipoteichoic acid (n=24), linked, unsubstituted ⇌ 24 UDP + Palmitoyllipoteichoic acid (n=24), linked, N-acetyl-D-glucosamine  (cytosol)
   Genes: peg.4574

459. myristoyl-lipoteichoic acid synthesis (n=24), linked, N-acetylglucosamine substituted (rxn10308), EC 2.7.8.-
   24 UDP-N-acetylglucosamine + Myristoyllipoteichoic acid (n=24), linked, unsubstituted ⇌ 24 UDP + Myristoyllipoteichoic acid (n=24), linked, N-acetyl-D-glucosamine  (cytosol)
   Genes: peg.4574

460. FACOAL150(ISO) (rxn05249), EC 6.2.1.3
   ATP + CoA + H+ + fa3 → PPi + AMP + fa3coa  (cytosol)
   Genes: (peg.1823) or (peg.2719) or (peg.4301) or (peg.4585) or (peg.858)

461. rxn03931, EC 3.7.1.-
   H2O + DKDI → H+ + DKH  (cytosol)
   Genes: peg.4262

462. anteisoheptadecanoyl-lipoteichoic acid synthesis (n=24), linked, N-acetylglucosamine substituted (rxn10311), EC 2.7.8.-
   24 UDP-N-acetylglucosamine + Anteisoheptadecanoyllipoteichoic acid (n=24), linked, unsubstituted ⇌ 24 UDP + Anteisoheptadecanoyllipoteichoic acid (n=24), linked, N-acetyl-D-glucosamine  (cytosol)
   Genes: peg.4574

463. trans,trans-Farnesyl-diphosphate:isopentenyl-diphosphate (rxn01486), EC 2.5.1.29
   Isopentenyldiphosphate + Farnesyldiphosphate → PPi + Geranylgeranyl diphosphate  (cytosol)
   Genes: (peg.1544) or (peg.2010)

464. Geranylgeranyl-diphosphate:geranylgeranyl-diphosphate (rxn01489), EC 2.5.1.32
   2 Geranylgeranyl diphosphate → PPi + Prephytoene diphosphate  (cytosol)
   Genes: peg.2611

465. prephytoene diphosphate:geranylgeranyl-diphosphate (rxn05031), EC 2.5.1.32
   Prephytoene diphosphate → PPi + Phytoene  (cytosol)
   Genes: peg.2611

466. prephytoene diphosphate:geranylgeranyl-diphosphate (rxn02945), EC 2.5.1.32
   Prephytoene diphosphate → PPi + 15-cis-Phytoene  (cytosol)
   Genes: peg.2611

467. GGTT (rxn05287), EC 2.5.1.81
   Isopentenyldiphosphate + Geranylgeranyl diphosphate → PPi + pendp  (cytosol)
   Genes: (peg.1544) or (peg.2010)

468. PPTT (rxn03892), EC 2.5.1.33
   Isopentenyldiphosphate + pendp → PPi + all-trans-Hexaprenyl diphosphate  (cytosol)
   Genes: (peg.1544) or (peg.2010)

469. trans-hexaprenyltranstransferase (rxn03891), EC 2.5.1.30
   Isopentenyldiphosphate + all-trans-Hexaprenyl diphosphate → PPi + all-trans-Heptaprenyl diphosphate  (cytosol)
   Genes: (peg.1544) or (peg.2010)

470. rxn12008, EC 2.5.1.-
   Isopentenyldiphosphate + all-trans-Heptaprenyl diphosphate → PPi + Farnesylfarnesylgeraniol  (cytosol)
   Genes: (peg.1544) or (peg.2010)

471. 1,4-dihydroxy-2-naphthoate octaprenyltransferase (rxn08333), EC 2.5.1.74
   H+ + 1-4-Dihydroxy-2-naphthoate + Farnesylfarnesylgeraniol → CO2 + PPi + 2-Demethylmenaquinol 8  (cytosol)
   Genes: INITIALGAPFILLING

472. adenylate kinase (Inorganic triphosphate) (rxn10052), EC 2.7.4.3
   AMP + H+ + Triphosphate ⇌ ADP + PPi  (cytosol)
   Genes: peg.285

473. Potassium uptake (rxn05206), EC 1.A.1.-.-
   K+ [extracellular] ⇌ K+ [cytosol]
   Genes: (peg.2593) or (peg.2682) or (peg.3913)

474. ethanesulfonate transport via ABC system (rxn05552)
   H2O [cytosol] + ATP [cytosol] + ethanesulfonate [extracellular] → ADP [cytosol] + Phosphate [cytosol] + H+ [cytosol] + ethanesulfonate [cytosol]
   Genes: (peg.3652 and peg.3653 and peg.3654) or (peg.5290) or (peg.5291) or (peg.5292)

475. Carbonic acid hydro-lyase (rxn00102), EC 4.2.1.1
   H+ + H2CO3 ⇌ H2O + CO2  (cytosol)
   Genes: peg.2321

476. 5'-nucleotidase (dUMP) (rxn01521), EC 3.1.3.5
   H2O + dUMP → Phosphate + H+ + Deoxyuridine  (cytosol)
   Genes: (peg.2749) or (peg.2914)

477. Dipeptide transport via ABC system (ala-glu) (rxn05541), EC 3.A.1.5.-
   H2O [cytosol] + ATP [cytosol] + ala-L-glu-L [extracellular] → ADP [cytosol] + Phosphate [cytosol] + H+ [cytosol] + ala-L-glu-L [cytosol]
   Genes: (peg.2438 and peg.2439 and peg.2440 and peg.2441) or (peg.2498 and peg.2499) or (peg.2821 and peg.2822) or (peg.2826) or (peg.2832) or (peg.2833) or (peg.2834) or (peg.2953) or (peg.2955 and peg.2956) or (peg.2959) or (peg.3246) or (peg.3247) or (peg.3248) or (peg.3367) or (peg.3599) or (peg.3611 and peg.3612 and peg.3613 and peg.3614) or (peg.3615) or (peg.3729) or (peg.3768) or (peg.3769) or (peg.3788) or (peg.3790) or (peg.3791) or (peg.3830) or (peg.3831) or (peg.3832 and peg.3833) or (peg.4123) or (peg.4124) or (peg.4125 and peg.4126 and peg.4127) or (peg.4131 and peg.4132) or (peg.4275 and peg.4346) or (peg.4347) or (peg.4463) or (peg.4737) or (peg.4934) or (peg.4935) or (peg.5279) or (peg.5345) or (peg.5346) or (peg.955) or (peg.956)

478. Dipeptide transport via ABC system (gly-gln) (rxn05547), EC 3.6.3.23, 3.A.1.5.-
   H2O [cytosol] + ATP [cytosol] + Gly-Gln [extracellular] → ADP [cytosol] + Phosphate [cytosol] + H+ [cytosol] + Gly-Gln [cytosol]
   Genes: (peg.2438 and peg.2439 and peg.2440 and peg.2441) or (peg.2498 and peg.2499) or (peg.2821 and peg.2822) or (peg.2826) or (peg.2832) or (peg.2833) or (peg.2834) or (peg.2953) or (peg.2955 and peg.2956) or (peg.2959) or (peg.3246) or (peg.3247) or (peg.3248) or (peg.3367) or (peg.3599) or (peg.3611 and peg.3612 and peg.3613 and peg.3614) or (peg.3615) or (peg.3729) or (peg.3768) or (peg.3769) or (peg.3788) or (peg.3790) or (peg.3791) or (peg.3830) or (peg.3831) or (peg.3832 and peg.3833) or (peg.4123) or (peg.4124) or (peg.4125 and peg.4126 and peg.4127) or (peg.4131 and peg.4132) or (peg.4275 and peg.4346) or (peg.4347) or (peg.4463) or (peg.4737) or (peg.4934) or (peg.4935) or (peg.5279) or (peg.5345) or (peg.5346) or (peg.955) or (peg.956)

479. L-Methionine ABC transport (rxn05219), EC 3.6.3.22
   H2O [cytosol] + ATP [cytosol] + 2-Amino-4-(methylthio)butyric acid [extracellular] → ADP [cytosol] + Phosphate [cytosol] + 2-Amino-4-(methylthio)butyric acid [cytosol] + H+ [cytosol]
   Genes: (peg.2694) or (peg.4238 and peg.4239 and peg.4240)

480. isotetradecanoyl-lipoteichoic acid synthesis (n=24), linked, N-acetylglucosamine substituted (rxn10312), EC 2.7.8.-
   24 UDP-N-acetylglucosamine + Isotetradecanoyllipoteichoic acid (n=24), linked, unsubstituted ⇌ 24 UDP + Isotetradecanoyllipoteichoic acid (n=24), linked, N-acetyl-D-glucosamine  (cytosol)
   Genes: peg.4574

481. ATP:L-rhamnulose 1-phosphotransferase (rxn01390), EC 2.7.1.5
   ATP + L-Lyxulose ⇌ ADP + L-Xylulose 1-phosphate  (cytosol)
   Genes: peg.3887

482. Dipeptide transport via ABC system (gly-asn) (rxn05546), EC 3.A.1.5.-
   H2O [cytosol] + ATP [cytosol] + gly-asn-L [extracellular] → ADP [cytosol] + Phosphate [cytosol] + H+ [cytosol] + gly-asn-L [cytosol]
   Genes: (peg.2438 and peg.2439 and peg.2440 and peg.2441) or (peg.2498 and peg.2499) or (peg.2821 and peg.2822) or (peg.2826) or (peg.2832) or (peg.2833) or (peg.2834) or (peg.2953) or (peg.2955 and peg.2956) or (peg.2959) or (peg.3246) or (peg.3247) or (peg.3248) or (peg.3367) or (peg.3599) or (peg.3611 and peg.3612 and peg.3613 and peg.3614) or (peg.3615) or (peg.3729) or (peg.3768) or (peg.3769) or (peg.3788) or (peg.3790) or (peg.3791) or (peg.3830) or (peg.3831) or (peg.3832 and peg.3833) or (peg.4123) or (peg.4124) or (peg.4125 and peg.4126 and peg.4127) or (peg.4131 and peg.4132) or (peg.4275 and peg.4346) or (peg.4347) or (peg.4463) or (peg.4737) or (peg.4934) or (peg.4935) or (peg.5279) or (peg.5345) or (peg.5346) or (peg.955) or (peg.956)

483. (S)-Hydroxydecanoyl-CoA:NAD+ oxidoreductase (rxn03244), EC 1.1.1.35
   NAD + (S)-Hydroxydecanoyl-CoA ⇌ NADH + H+ + 3-Oxodecanoyl-CoA  (cytosol)
   Genes: peg.4169

484. FACOAL170(anteiso) (rxn05251), EC 6.2.1.3
   ATP + CoA + H+ + fa12 → PPi + AMP + fa12coa  (cytosol)
   Genes: (peg.1823) or (peg.2719) or (peg.4301) or (peg.4585) or (peg.858)

485. cadmium transport out via ABC system (rxn05516), EC 3.6.3.3, 3.6.3.46, 3.A.3.-.-
   H2O [cytosol] + ATP [cytosol] + Cd2+ [cytosol] → ADP [cytosol] + Phosphate [cytosol] + H+ [cytosol] + Cd2+ [extracellular]
   Genes: (peg.1223) or (peg.1359) or (peg.2493)

486. cadminum transport out via antiport (rxn05517)
   H+ [extracellular] + K+ [extracellular] + Cd2+ [cytosol] ⇌ H+ [cytosol] + K+ [cytosol] + Cd2+ [extracellular]
   Genes: peg.1285

487. Maltotriose transport via ABC system (rxn05608), EC 3.6.3.18
   H2O [cytosol] + ATP [cytosol] + Amylotriose [extracellular] → ADP [cytosol] + Phosphate [cytosol] + H+ [cytosol] + Amylotriose [cytosol]
   Genes: (peg.1508 and peg.3382 and peg.4967) or (peg.1508 and peg.3500 and peg.4967) or (peg.1508 and peg.3742 and peg.4967) or (peg.1762 and peg.3382 and peg.4967) or (peg.1762 and peg.3500 and peg.4967) or (peg.1762 and peg.3742 and peg.4967) or (peg.3021 and peg.3382 and peg.4967) or (peg.3021 and peg.3500 and peg.4967) or (peg.3021 and peg.3742 and peg.4967) or (peg.3064 and peg.3382 and peg.4967) or (peg.3064 and peg.3500 and peg.4967) or (peg.3064 and peg.3742 and peg.4967) or (peg.3381 and peg.3382 and peg.4967) or (peg.3381 and peg.3500 and peg.4967) or (peg.3381 and peg.3742 and peg.4967) or (peg.3382 and peg.3503 and peg.4967) or (peg.3500 and peg.3503 and peg.4967) or (peg.3503 and peg.3742 and peg.4967)

488. calcium transport in/out via proton antiporter (rxn05514), EC 2.A.19.-.-
   Ca2+ [cytosol] + H+ [extracellular] ⇌ Ca2+ [extracellular] + H+ [cytosol]
   Genes: peg.51

489. Phosphoenolpyruvate:UDP-N-acetyl-D-glucosamine (rxn00461), EC 2.5.1.7
   UDP-N-acetylglucosamine + Phosphoenolpyruvate ⇌ Phosphate + H+ + UDP-N-acetylglucosamine enolpyruvate  (cytosol)
   Genes: peg.1453

490. UDP-N-acetylmuramate:NADP+ oxidoreductase (rxn02285), EC 1.1.1.158
   NADPH + H+ + UDP-N-acetylglucosamine enolpyruvate → NADP + UDP-MurNAc  (cytosol)
   Genes: peg.460

491. dihydoorotic acid dehydrogenase (quinone8) (rxn08335), EC 1.3.3.1
   S-Dihydroorotate + Ubiquinone-8 → Orotate + Ubiquinol-8  (cytosol)
   Genes: peg.1378

492. L-methionine S-oxide transport via ABC system (rxn05613)
   H2O [cytosol] + ATP [cytosol] + L-Methionine S-oxide [extracellular] → ADP [cytosol] + Phosphate [cytosol] + H+ [cytosol] + L-Methionine S-oxide [cytosol]
   Genes: (peg.2694) or (peg.4238 and peg.4239 and peg.4240)

493. succinate dehyrdogenase (rxn10126)
   FADH2 + Ubiquinone-8 → FAD + Ubiquinol-8  (cytosol)
   Genes: peg.1804 and peg.1805 and peg.1806 and peg.1875

494. Lysophospholipase L1 (2-acylglycerophosphoethanolamine, n-C18:0) (periplasm) (rxn08808), EC 3.1.1.5
   H2O + H+ + L-2-Lysophosphatidylethanolamine → Glycerophosphoethanolamine + ocdca  (cytosol)
   Genes: (peg.3202) or (peg.493)

495. (S)-Hydroxyhexanoyl-CoA hydro-lyase (rxn03250), EC 4.2.1.17
   (S)-Hydroxyhexanoyl-CoA ⇌ H2O + (2E)-Hexenoyl-CoA  (cytosol)
   Genes: (peg.1097) or (peg.1824)

496. acyl-CoA dehydrogenase (hexanoyl-CoA) (rxn10010), EC 1.3.99.3
   NADH + H+ + (2E)-Hexenoyl-CoA → NAD + Hexanoyl-CoA  (cytosol)
   Genes: peg.5271

497. NADPH:NAD+ oxidoreductase (B-specific) (rxn00083), EC 1.6.1.1
   NAD + NADPH ⇌ NADH + NADP  (cytosol)
   Genes: (peg.2326 and peg.2327) or (peg.2709)

498. Propanoate:CoA ligase (ADP-forming) (rxn00669), EC 6.2.1.13
   ATP + CoA + Propionate ⇌ ADP + Phosphate + Propionyl-CoA  (cytosol)
   Genes: peg.2034

499. Dipeptide transport via ABC system (gly-asp) (rxn05537), EC 3.6.3.23
   H2O [cytosol] + ATP [cytosol] + gly-asp-L [extracellular] → ADP [cytosol] + Phosphate [cytosol] + H+ [cytosol] + gly-asp-L [cytosol]
   Genes: (peg.2438 and peg.2439 and peg.2440 and peg.2441) or (peg.2498 and peg.2499) or (peg.2821 and peg.2822) or (peg.2826) or (peg.2832) or (peg.2833) or (peg.2834) or (peg.2953) or (peg.2955 and peg.2956) or (peg.2959) or (peg.3246) or (peg.3247) or (peg.3248) or (peg.3367) or (peg.3599) or (peg.3611 and peg.3612 and peg.3613 and peg.3614) or (peg.3615) or (peg.3729) or (peg.3768) or (peg.3769) or (peg.3788) or (peg.3790) or (peg.3791) or (peg.3830) or (peg.3831) or (peg.3832 and peg.3833) or (peg.4123) or (peg.4124) or (peg.4125 and peg.4126 and peg.4127) or (peg.4131 and peg.4132) or (peg.4275 and peg.4346) or (peg.4347) or (peg.4463) or (peg.4737) or (peg.4934) or (peg.4935) or (peg.5279) or (peg.5345) or (peg.5346) or (peg.955) or (peg.956)

500. cysteate transport via ABC system (rxn05599)
   H2O [cytosol] + ATP [cytosol] + L-Cysteate [extracellular] → ADP [cytosol] + Phosphate [cytosol] + H+ [cytosol] + L-Cysteate [cytosol]
   Genes: (peg.3652 and peg.3653 and peg.3654) or (peg.5290) or (peg.5291) or (peg.5292)

501. Mercury (Hg+2) ABC transporter (rxn10343)
   H2O [cytosol] + ATP [cytosol] + Hg2+ [cytosol] → ADP [cytosol] + Phosphate [cytosol] + H+ [cytosol] + Hg2+ [extracellular]
   Genes: (peg.1223) or (peg.1359) or (peg.2493)

502. Ferrichrome ABC transport (rxn05188)
   H2O [cytosol] + ATP [cytosol] + Ferrichrome [extracellular] → ADP [cytosol] + Phosphate [cytosol] + H+ [cytosol] + Ferrichrome [cytosol]
   Genes: peg.3440 and peg.3441 and peg.3442

503. isoheptadecanoyl-lipoteichoic acid synthesis (n=24), linked, N-acetylglucosamine substituted (rxn10310), EC 2.7.8.-
   24 UDP-N-acetylglucosamine + Isoheptadecanoyllipoteichoic acid (n=24), linked, unsubstituted ⇌ 24 UDP + Isoheptadecanoyllipoteichoic acid (n=24), linked, N-acetyl-D-glucosamine  (cytosol)
   Genes: peg.4574

504. butanesulfonate transport via ABC system (rxn05512)
   H2O [cytosol] + ATP [cytosol] + butanesulfonate [extracellular] → ADP [cytosol] + Phosphate [cytosol] + H+ [cytosol] + butanesulfonate [cytosol]
   Genes: (peg.3652 and peg.3653 and peg.3654) or (peg.5290) or (peg.5291) or (peg.5292)

505. Nitrous-oxide:(acceptor) oxidoreductase (NO-forming) (rxn01806), EC 1.7.99.7
   NADH + 2 H+ + 2 NO ⇌ H2O + NAD + Nitrous oxide  (cytosol)
   Genes: (peg.4039) or (peg.4040)

506. ATP:GTP 3'-pyrophosphotransferase (rxn00303), EC 2.7.6.5
   ATP + GTP ⇌ AMP + Guanosine 5'-triphosphate,3'-diphosphate  (cytosol)
   Genes: peg.2130

507. hexanesulfonate transport via ABC system (rxn05585)
   H2O [cytosol] + ATP [cytosol] + hexanesulfonate [extracellular] → ADP [cytosol] + Phosphate [cytosol] + H+ [cytosol] + hexanesulfonate [cytosol]
   Genes: (peg.3652 and peg.3653 and peg.3654) or (peg.5290) or (peg.5291) or (peg.5292)

508. Undecaprenyl-diphospho-N-acetylmuramoyl-(N-acetylglucosamine)- (rxn03406), EC 6.3.1.2
   ATP + NH3 + Undecaprenyl-diphospho-N-acetylmuramoyl-(N-acetylglucosamine)-L-alanyl-D-glutamyl-L-lysyl-D-alanyl-D-alanine → ADP + Phosphate + H+ + Undecaprenyl-diphospho-N-acetylmuramoyl-(N-acetylglucosamine)-L-alanyl-D-glutaminyl-L-lysyl-D-alanyl-D-alanine  (cytosol)
   Genes: (peg.132) or (peg.3804)

509. Dipeptide transport via ABC system (ala-gly) (rxn05542), EC 3.6.3.23, 3.A.1.5.-
   H2O [cytosol] + ATP [cytosol] + L-alanylglycine [extracellular] → ADP [cytosol] + Phosphate [cytosol] + H+ [cytosol] + L-alanylglycine [cytosol]
   Genes: (peg.2438 and peg.2439 and peg.2440 and peg.2441) or (peg.2498 and peg.2499) or (peg.2821 and peg.2822) or (peg.2826) or (peg.2832) or (peg.2833) or (peg.2834) or (peg.2953) or (peg.2955 and peg.2956) or (peg.2959) or (peg.3246) or (peg.3247) or (peg.3248) or (peg.3367) or (peg.3599) or (peg.3611 and peg.3612 and peg.3613 and peg.3614) or (peg.3615) or (peg.3729) or (peg.3768) or (peg.3769) or (peg.3788) or (peg.3790) or (peg.3791) or (peg.3830) or (peg.3831) or (peg.3832 and peg.3833) or (peg.4123) or (peg.4124) or (peg.4125 and peg.4126 and peg.4127) or (peg.4131 and peg.4132) or (peg.4275 and peg.4346) or (peg.4347) or (peg.4463) or (peg.4737) or (peg.4934) or (peg.4935) or (peg.5279) or (peg.5345) or (peg.5346) or (peg.955) or (peg.956)

510. MOPS transport via ABC system (rxn05620)
   H2O [cytosol] + ATP [cytosol] + MOPS [extracellular] → ADP [cytosol] + Phosphate [cytosol] + H+ [cytosol] + MOPS [cytosol]
   Genes: (peg.3652 and peg.3653 and peg.3654) or (peg.5290) or (peg.5291) or (peg.5292)

511. (S)-Hydroxydecanoyl-CoA hydro-lyase (rxn03245), EC 4.2.1.17
   (S)-Hydroxydecanoyl-CoA ⇌ H2O + (2E)-Decenoyl-CoA  (cytosol)
   Genes: (peg.1097) or (peg.1824)

512. acyl-CoA dehydrogenase (decanoyl-CoA) (rxn10012), EC 1.3.99.3
   NADH + H+ + (2E)-Decenoyl-CoA → NAD + Decanoyl-CoA  (cytosol)
   Genes: peg.5271

513. O-Phospho-4-hydroxy-L-threonine phospho-lyase (adding water) (rxn03446), EC 4.2.3.1
   H2O + 4-(Phosphonooxy)-threonine → Phosphate + H+ + 4-Hydroxy-L-threonine  (cytosol)
   Genes: peg.1150

514. 4-Guanidinobutanamide amidohydrolase (rxn02275), EC 3.5.1.4
   H2O + 4-Guanidinobutanamide → NH3 + 4-Guanidinobutanoate  (cytosol)
   Genes: peg.5198

515. Guanosine-3',5'-bis(diphosphate) 3'-pyrophosphohydrolase (rxn00242), EC 3.1.7.2
   H2O + Guanosine 3',5'-bis(diphosphate) → PPi + GDP  (cytosol)
   Genes: peg.2130

516. 2-phenylacetamide amidohydrolase (rxn01843), EC 3.5.1.4
   H2O + H+ + 2-Phenylacetamide ⇌ NH3 + PACT  (cytosol)
   Genes: peg.5198

517. cytochrome oxidase bo3 (ubiquinol-8: 2.5 protons) (rxn10113)
   0.5 O2 [cytosol] + 2.5 H+ [cytosol] + Ubiquinol-8 [cytosol] → H2O [cytosol] + 2.5 H+ [extracellular] + Ubiquinone-8 [cytosol]
   Genes: (peg.1875) or (peg.3553 and peg.3554) or (peg.3555 and peg.3556) or (peg.906 and peg.907) or (peg.908) or (peg.909) or (peg.94 and peg.95)

518. cytochrome-c oxidase (H+/e- = 2) (rxn10043), EC 1.9.3.1
   0.5 O2 [cytosol] + 6 H+ [cytosol] + 2 Cytochrome c2+ [cytosol] ⇌ H2O [cytosol] + 4 H+ [extracellular] + 2 Cytochrome c3+ [cytosol]
   Genes: peg.1131 and peg.1132 and peg.1135

519. Thiosulfate-ABC transport (rxn05176), EC 3.6.3.25, 7.3.2.d
   H2O [cytosol] + ATP [cytosol] + H2S2O3 [extracellular] → ADP [cytosol] + Phosphate [cytosol] + H+ [cytosol] + H2S2O3 [cytosol]
   Genes: (peg.1182) or (peg.1185) or (peg.3896) or (peg.3962)

520. Proton sodium antiport (rxn05209)
   H+ [cytosol] + Na+_Na [extracellular] ⇌ H+ [extracellular] + Na+_Na [cytosol]
   Genes: (peg.2844) or (peg.2882)

521. Dipeptide transport via ABC system (gly-met) (rxn05535), EC 3.6.3.23, 3.A.1.5.-
   H2O [cytosol] + ATP [cytosol] + Gly-Met [extracellular] → ADP [cytosol] + Phosphate [cytosol] + H+ [cytosol] + Gly-Met [cytosol]
   Genes: (peg.2438 and peg.2439 and peg.2440 and peg.2441) or (peg.2498 and peg.2499) or (peg.2821 and peg.2822) or (peg.2826) or (peg.2832) or (peg.2833) or (peg.2834) or (peg.2953) or (peg.2955 and peg.2956) or (peg.2959) or (peg.3246) or (peg.3247) or (peg.3248) or (peg.3367) or (peg.3599) or (peg.3611 and peg.3612 and peg.3613 and peg.3614) or (peg.3615) or (peg.3729) or (peg.3768) or (peg.3769) or (peg.3788) or (peg.3790) or (peg.3791) or (peg.3830) or (peg.3831) or (peg.3832 and peg.3833) or (peg.4123) or (peg.4124) or (peg.4125 and peg.4126 and peg.4127) or (peg.4131 and peg.4132) or (peg.4275 and peg.4346) or (peg.4347) or (peg.4463) or (peg.4737) or (peg.4934) or (peg.4935) or (peg.5279) or (peg.5345) or (peg.5346) or (peg.955) or (peg.956)